Roseibacterium-elongatum (paromita98/RECONSTRUCTION-OF-GENOME-SCALE-METABOLIC-MODEL): coenzyme M biosynthesis II
Organism: Roseicyclus elongatus
7 reactions and 1 gene.

- 2-Oxoglutarate + L-Aspartate <-> L-Glutamate + Oxaloacetate in the cytosol. L-Aspartate:2-oxoglutarate aminotransferase (EC 2.6.1.1), encoded by NZ_CP004372_1_1245888_1247066.
- 2-Oxoglutarate + L-Phenylalanine <-> L-Glutamate + Phenylpyruvate in the cytosol. L-Phenylalanine:2-oxoglutarate aminotransferase (EC 2.6.1.1, 2.6.1.57, 2.6.1.27), encoded by NZ_CP004372_1_1245888_1247066.
- 2-Oxoglutarate + L-Tyrosine <-> L-Glutamate + p-hydroxyphenylpyruvate in the cytosol. L-Tyrosine:2-oxoglutarate aminotransferase (EC 2.6.1.1), encoded by NZ_CP004372_1_1245888_1247066.
- 2-Oxoglutarate + L-Cysteine <-> L-Glutamate + Mercaptopyruvate in the cytosol. L-Cysteine:2-oxoglutarate aminotransferase (EC 2.6.1.1), encoded by NZ_CP004372_1_1245888_1247066.
- 2-Oxoglutarate + L-Cysteate <-> L-Glutamate + 3-Sulfopyruvate in the cytosol. L-Cysteate:2-oxoglutarate aminotransferase (EC 2.6.1.1), encoded by NZ_CP004372_1_1245888_1247066.
- 2-Oxoglutarate + 3-Sulfinoalanine <-> L-Glutamate + 3-Sulfinopyruvate in the cytosol. 3-Sulfino-L-alanine:2-oxoglutarate aminotransferase (EC 2.6.1.1), encoded by NZ_CP004372_1_1245888_1247066.
- 2-Oxoglutarate + (2S,4R)-2-amino-4-hydroxypentanedioate <-> L-Glutamate + (2R)-2-hydroxy-4-oxopentanedioate in the cytosol. L-erythro-4-Hydroxyglutamate:2-oxoglutarate aminotransferase (EC 2.6.1.1), encoded by NZ_CP004372_1_1245888_1247066.